One subsystem of filtered-Reactions.tbl (DriesClose/Validation-PaRMMoSaHN), a genome-scale metabolic model of an organism or community that the file does not name: 3 reactions and 1 gene.

reaction | equation | compartment | EC | gene rule | PMID
3-oxoadipate:NAD+ oxidoreductase | H+ + NADH + Maleylacetate → NAD + 3-Oxoadipate | cytosol | 1.3.1.32 | OCPOBL_13455 | -
3-oxoadipate:NADP+ oxidoreductase | H+ + NADPH + Maleylacetate → NADP + 3-Oxoadipate | cytosol | 1.3.1.32 | OCPOBL_13455 | -
maleylacetate reductase | H+ + NADH + 5-Methylmaleylacetate → NAD + 2-Methyl-3-oxoadipate | cytosol | 1.3.1.32 | OCPOBL_13455 | -

Subsystem: 4,5-dichlorocatechol degradation